One subsystem of 1006543.3 (emmamglass/PATHGENN), a genome-scale metabolic model of Staphylococcus aureus subsp. aureus T0131: 19 reactions and 24 genes.
The model file names no subsystems; reactions are grouped by the subsystem or pathway that their identifiers have in BiGG, VMH, KEGG or MetaCyc, so a group may be only a fragment of its pathway.
Gene identifiers with a prefix, such as sac:SACOL1652, appear to be sequence matches in KEGG and can belong to other species.

1. Shikimate 5-Dehydrogenase, EC 1.1.1.25, 1.1.1.282
   Shikimate + NADP <-> 3-Dehydroshikimate + NADPH + H+  (cytosol)
   Genes: sac:SACOL1652 or msu:MS0133 or puv:PUV_21100

2. 3-DEHYDROQUINATE-DEHYDRATASE-RXN, EC 4.2.1.10
   5-Dehydroquinate <-> H2O + 3-Dehydroshikimate  (cytosol)
   Genes: sac:SACOL0873 or puv:PUV_21100

3. L-Arogenate hydro-lyase (decarboxylating), EC 4.2.1.51, 4.2.1.91
   Pretyrosine + H+ -> L-Phenylalanine + H2O + CO2  (cytosol)
   Genes: klw:DA718_06690 or vow:A9237_17550 or sac:SACOL1977

4. ATP:shikimate 3-phosphotransferase, EC 2.7.1.71
   ATP + Shikimate <-> ADP + H+ + 3-phosphoshikimate  (cytosol)
   Genes: sac:SACOL1596

5. 3-Phosphoshikimate 1-Carboxyvinyltransferase, EC 2.5.1.19
   3-phosphoshikimate + Phosphoenolpyruvate -> 5-O--1-Carboxyvinyl-3-phosphoshikimate + Phosphate  (cytosol)
   Genes: sam:MW1354 or een:BBD30_05545

6. Chorismate Synthase, EC 4.2.3.5
   5-O--1-Carboxyvinyl-3-phosphoshikimate -> Phosphate + Chorismate  (cytosol)
   Genes: sac:SACOL1506

7. Chorismate Mutase, EC 5.4.99.5
   Chorismate -> Prephenate  (cytosol)
   Genes: sau:SA1469 or sau:SA1558

8. Prephenate Dehydratase, EC 4.2.1.51, 4.2.1.91
   Prephenate + H+ -> Phenylpyruvate + H2O + CO2  (cytosol)
   Genes: klw:DA718_06690 or vow:A9237_17550 or sac:SACOL1977

9. Prephenate Dehydrogenase, EC 1.3.1.12
   NAD + Prephenate -> NADH + CO2 + p-hydroxyphenylpyruvate  (cytosol)
   Genes: sam:MW1252

10. L-arogenate:2-oxoglutarate aminotransferase, EC 2.6.1.57, 2.6.1.78
   Oxaloacetate + Pretyrosine <-> L-Aspartate + Prephenate  (cytosol)
   Genes: mdv:C5Q96_00430

11. ANS, EC 4.1.3.27
   L-Glutamine + Chorismate -> Pyruvate + L-Glutamate + H+ + Anthranilate  (cytosol)
   Genes: sac:SACOL1403 or sam:MW1255

12. ANPRT, EC 2.4.2.18
   PRPP + Anthranilate -> N-5-phosphoribosyl-anthranilate + PPi + H+  (cytosol)
   Genes: sac:SACOL1405 or daa:AKL17_1428

13. Pra Isomerase, EC 5.3.1.24
   N-5-phosphoribosyl-anthranilate <-> 1-(2-carboxyphenylamino)-1-deoxyribulose 5-phosphate  (cytosol)
   Genes: sah:SaurJH1_1461

14. 1-(2-Carboxyphenylamino)-1-deoxy-D-ribulose-5-phosphate, EC 4.1.1.48
   H+ + 1-(2-carboxyphenylamino)-1-deoxyribulose 5-phosphate -> H2O + CO2 + Indoleglycerol phosphate  (cytosol)
   Genes: sam:MW1257

15. (1S,2R)-1-C-(Indol-3-Yl)Glycerol 3-Phosphate D-Glyceraldehyde-3-Phosphate-Lyase, EC 4.1.2.8, 4.2.1.20
   Indoleglycerol phosphate <-> indol + Glyceraldehyde3-phosphate  (cytosol)
   Genes: sut:SAT0131_01445 or sam:MW1259

16. L-Serine hydro-lyase (adding indoleglycerol-phosphate), EC 4.2.1.122, 4.2.1.20
   L-Serine + indol -> L-Tryptophan + H2O  (cytosol)
   Genes: sut:SAT0131_01445 or sam:MW1259

17. Chorismate Pyruvate-Lyase (Amino-Accepting; Anthranilate-Forming), EC 4.1.3.27
   NH3 + Chorismate -> H2O + Pyruvate + H+ + Anthranilate  (cytosol)
   Genes: sac:SACOL1403 or sam:MW1255

18. Dahpsyn-Rxn.N, EC 2.5.1.54, 4.1.2.15
   H2O + Phosphoenolpyruvate + D-Erythrose4-phosphate -> Phosphate + DAHP  (cytosol)
   Genes: sau:SA1558

19. 3-Dehydroquinate-Synthase-Rxn.D, EC 4.2.3.4
   DAHP -> Phosphate + 5-Dehydroquinate  (cytosol)
   Genes: sac:SACOL1505

Genes: sac:SACOL1405, daa:AKL17_1428, sac:SACOL1652, msu:MS0133, puv:PUV_21100, sam:MW1354, een:BBD30_05545, klw:DA718_06690, vow:A9237_17550, sac:SACOL1977, sut:SAT0131_01445, sam:MW1259, sac:SACOL0873, sah:SaurJH1_1461, sac:SACOL1505, sac:SACOL1506, sam:MW1252, sau:SA1469, sau:SA1558, sac:SACOL1596, sac:SACOL1403, sam:MW1255, sam:MW1257, mdv:C5Q96_00430

Subsystem: Phenylalanine, tyrosine and tryptophan biosynthesis